Fatty acid biosynthesis in Homo sapiens
Subsystem of Generic genome-scale metabolic model of Homo sapiens (WalhoutLab/eFPA), a genome-scale metabolic model of Homo sapiens. It holds 77 reactions and 27 genes.

- H2O + palmitoyl-CoA -> CoA + H+ + palmitate in the peroxisome. HMR_0709 (EC 3.1.2.2, 3.1.2.22), encoded by ACOT7 or ACOT2 or PPT1 or BAAT or ACOT4 or ACOT1 or ACOT6 or PPT2 or EGFL8. PMID 10092594, 6151837.
- dodecanoyl-[ACP] + H2O -> [ACP] + H+ + lauric acid in the cytosol. HMR_2172 (EC 3.1.2.14, 3.1.2.21), encoded by OLAH or FASN.
- [ACP] + acetyl-CoA -> acetyl-[ACP] + CoA in the cytosol. HMR_2150 (EC 2.3.1.85), encoded by FASN. PMID 11750882, 4452359, 6137188, 7567999, 7834997, 8962082.
- [ACP] + malonyl-CoA -> CoA + malonyl-[ACP] in the cytosol. HMR_2151 (EC 2.3.1.85, 2.3.1.39), encoded by MCAT or FASN. PMID 11750882, 12882974, 4452359, 6137188, 7567999, 7834997, 8962082.
- H+ + hexadecanoyl-[ACP] + malonyl-[ACP] -> [ACP] + CO2 + 3-Oxostearoyl-ACP in the cytosol. 3-Oxoacyl-Acp Synthase, Mitochondrial Polyunsaturated Fatty Acid Biosynthesis (EC 2.3.1.85), encoded by OXSM. PMID 11750882, 4452359, 6137188, 7567999, 7834997, 8962082.
- H+ + NADPH + 3-Oxostearoyl-ACP -> NADP+ + 3-Hydroxystearoyl-ACP in the cytosol. Fatty Acid Synthase Polyunsaturated Fatty Acid Biosynthesis (EC 2.3.1.85), encoded by FASN. PMID 11750882, 4452359, 6137188, 7567999, 7834997, 8962082.
- 3-Hydroxystearoyl-ACP -> H2O + (2E)-Octadecenoyl-ACP in the cytosol. Fatty Acid Synthase Polyunsaturated Fatty Acid Biosynthesis (EC 2.3.1.85), encoded by FASN. PMID 7567999.
- H+ + NADPH + (2E)-Octadecenoyl-ACP -> NADP+ + Stearoyl-ACP in the cytosol. Fatty Acid Synthase Polyunsaturated Fatty Acid Biosynthesis (EC 2.3.1.85), encoded by FASN. PMID 7567999.
- H2O + Stearoyl-ACP -> [ACP] + H+ + stearate in the cytosol. Oleoyl-Acp Hydrolase (EC 2.3.1.85), encoded by OLAH. PMID 7567999.
- H2O + tetradecanoyl-[ACP] -> [ACP] + H+ + myristic acid in the cytosol. HMR_2177 (EC 3.1.2.14, 2.3.1.85), encoded by OLAH or FASN.
- H2O + hexadecanoyl-[ACP] -> [ACP] + H+ + palmitate in the cytosol. HMR_2182 (EC 3.1.2.14, 2.3.1.85), encoded by OLAH or FASN. PMID 7567999.
- 3 H+ + malonyl-CoA + 2 NADPH + palmitate -> CO2 + CoA + H2O + 2 NADP+ + stearate in the cytosol. Fas180 (EC 2.7.1.91), no gene assigned. PMID 22041191.
- H2O + tridecanoyl-[ACP] -> [ACP] + H+ + tridecylic acid in the cytosol. HMR_2248 (EC 3.1.2.14, 2.3.1.85), encoded by OLAH or FASN.
- H2O + pentadecanoyl-[ACP] -> [ACP] + H+ + pentadecylic acid in the cytosol. HMR_2253 (EC 3.1.2.14, 2.3.1.85), encoded by OLAH or FASN.
- H2O + heptadecanoyl-[ACP] -> [ACP] + H+ + margaric acid in the cytosol. HMR_2258 (EC 3.1.2.14, 2.3.1.85), encoded by OLAH or FASN.
- H+ + linolenoyl-CoA + NADH + O2 -> (6Z,9Z,12Z,15Z)-octadecatetraenoyl-CoA + 2 H2O + NAD+ in the cytosol. Fatty Acyl Coenzyme A Desaturase (N-C18:2CoA -> N-C18:3CoA) (EC 1.14.19.1), encoded by FADS2.
- (6Z,9Z,12Z,15Z)-octadecatetraenoyl-CoA + 5 H+ + malonyl-CoA + 4 NADPH + O2 -> (8Z,11Z,14Z,17Z)-eicosatetraenoyl-CoA + CO2 + CoA + 3 H2O + 4 NADP+ in the cytosol. Fatty-Acyl Coenzyme A Elongation (N-C20:4CoA) (EC 2.3.1.86), encoded by ELOVL5 or ELOVL4 or ELOVL6 or ELOVL2. PMID 11138005, 15189125.
- (8Z,11Z,14Z,17Z)-eicosatetraenoyl-CoA + H+ + NADH + O2 -> (5Z,8Z,11Z,14Z,17Z)-eicosapentaenoyl-CoA + 2 H2O + NAD+ in the cytosol. Fatty Acyl Coenzyme A Desaturase (N-C20:4CoA -> N-C20:5CoA) (EC 1.14.19.1), encoded by FADS1.
- (5Z,8Z,11Z,14Z,17Z)-eicosapentaenoyl-CoA + 5 H+ + malonyl-CoA + 4 NADPH + O2 -> (7Z,10Z,13Z,16Z,19Z)-docosapentaenoyl-CoA + CO2 + CoA + 3 H2O + 4 NADP+ in the cytosol. Fatty-Acyl Coenzyme A Elongation (N-C20:5CoA) (EC 2.3.1.86), encoded by ELOVL5 or ELOVL4 or ELOVL6 or ELOVL2. PMID 11138005, 15189125.
- H+ + linoleoyl-CoA + NADH + O2 -> gamma-linolenoyl-CoA + 2 H2O + NAD+ in the cytosol. Fatty Acyl Coenzyme A Desaturase (N-C18:2CoA -> N-C18:3CoA) (EC 1.14.99.25), encoded by FADS2 or FADS1.
- gamma-linolenoyl-CoA + 5 H+ + malonyl-CoA + 4 NADPH + O2 -> CO2 + CoA + dihomo-gamma-linolenoyl-CoA + 3 H2O + 4 NADP+ in the cytosol. Fatty-Acyl Coenzyme A Elongation (N-C18:3CoA) (EC 2.3.1.86), encoded by ELOVL5 or ELOVL4 or ELOVL6 or ELOVL2. PMID 11138005, 15189125.
- dihomo-gamma-linolenoyl-CoA + H+ + NADH + O2 -> arachidonyl-CoA + 2 H2O + NAD+ in the cytosol. Fatty Acyl Coenzyme A Desaturase (N-C20:3CoA -> N-C20:4CoA) (EC 1.14.19.1), encoded by FADS1.
- arachidonyl-CoA + 5 H+ + malonyl-CoA + 4 NADPH + O2 -> (7Z,10Z,13Z,16Z)-docosatetraenoyl-CoA + CO2 + CoA + 3 H2O + 4 NADP+ in the cytosol. Fatty-Acyl Coenzyme A Elongation (N-C20:4CoA) (EC 2.3.1.86), encoded by ELOVL5 or ELOVL4 or ELOVL6 or ELOVL2. PMID 11138005, 15189125.
- H+ + NADH + O2 + (7Z,10Z,13Z,16Z)-docosatetraenoyl-CoA -> (4Z,7Z,10Z,13Z,16Z)-docosapentaenoyl-CoA + 2 H2O + NAD+ in the peroxisome. Fatty Acyl Coenzyme A Desaturase (N-C22:4CoA -> N-C22:5CoA) (EC 1.14.19.1), no gene assigned.
- H+ + NADH + O2 + (7Z,10Z,13Z,16Z,19Z)-docosapentaenoyl-CoA -> (4Z,7Z,10Z,13Z,16Z,19Z)-docosahexaenoyl-CoA + 2 H2O + NAD+ in the peroxisome. Fatty Acyl Coenzyme A Desaturase (N-C22:5CoA -> N-C22:6CoA) (EC 1.14.19.1), no gene assigned.
- acetyl-CoA + 9 H+ + 3 malonyl-CoA + 6 NADPH -> 3 CO2 + 3 CoA + 3 H2O + 6 NADP+ + octanoyl-CoA in the cytosol. Fatty Acyl Coenzyme A Synthase (N-C8:0CoA), Lumped Reaction (EC 2.3.1.86), encoded by FASN. PMID 11756679, 15507492, 2669958.
- 3 H+ + malonyl-CoA + 2 NADPH + octanoyl-CoA -> CO2 + CoA + decanoyl-CoA + H2O + 2 NADP+ in the cytosol. Fatty Acyl Coenzyme A Synthase (N-C10:0CoA) (EC 2.3.1.86), no gene assigned. PMID 11756679, 15507492, 2669958.
- decanoyl-CoA + 3 H+ + malonyl-CoA + 2 NADPH -> CO2 + CoA + H2O + lauroyl-CoA + 2 NADP+ in the cytosol. Fatty-Acyl Coenzyme A Synthase (N-C12:0CoA) (EC 2.3.1.86), no gene assigned. PMID 11756679, 15507492.
- 3 H+ + lauroyl-CoA + malonyl-CoA + 2 NADPH -> CO2 + CoA + H2O + myristoyl-CoA + 2 NADP+ in the cytosol. Fatty-Acyl Coenzyme A Synthase (N-C14:0CoA) (EC 2.3.1.86), no gene assigned. PMID 11756679, 15507492, 2669958.
- 3 H+ + malonyl-CoA + myristoyl-CoA + 2 NADPH -> CO2 + CoA + H2O + 2 NADP+ + palmitoyl-CoA in the cytosol. Fatty-Acyl Coenzyme A Synthase (N-C16:0CoA) (EC 2.3.1.86), no gene assigned. PMID 11756679, 15507492, 2669958.
- H+ + NADH + O2 + palmitoyl-CoA -> 2 H2O + NAD+ + palmitoleoyl-CoA in the cytosol. Palmitoyl Coenzyme A Desaturase (N-C16:0CoA -> N-C16:1CoA) (EC 1.14.19.1), encoded by SCD. PMID 14967823.
- H+ + malonyl-CoA + palmitoleoyl-CoA -> CO2 + CoA + 3-Oxo-Cis-9-Octadecenoyl Coenzyme A in the cytosol. RE3241 (EC 2.3.1.16), encoded by ELOVL5 or ELOVL4 or ELOVL6 or ELOVL2. PMID 10970790.
- H+ + NADPH + 3-Oxo-Cis-9-Octadecenoyl Coenzyme A <-> NADP+ + 3(S)-Hydroxy-Cis-9-Octadecenoyl Coenzyme A in the cytosol. RE3242 (EC 2.3.1.16), no gene assigned. PMID 10970790.
- 3(S)-Hydroxy-Cis-9-Octadecenoyl Coenzyme A <-> H2O + Trans,Cis-2,9-Octadecadienoyl Coenzyme A in the cytosol. RE3243 (EC 4.2.1.17), no gene assigned. PMID 10970790, 11567032, 2114179.
- H+ + NADPH + Trans,Cis-2,9-Octadecadienoyl Coenzyme A <-> NADP+ + oleoyl-CoA in the cytosol. RE3244 (EC 5.1.99.4), no gene assigned. PMID 10970790.
- H+ + NADH + O2 + oleoyl-CoA -> (6Z,9Z)-octadecadienoyl-CoA + 2 H2O + NAD+ in the cytosol. Fatty Acyl Coenzyme A Desaturase (N-C18:1CoA -> N-C18:2CoA) (EC 1.14.99.25), encoded by FADS2.
- 3 H+ + malonyl-CoA + 2 NADPH + palmitoyl-CoA -> CO2 + CoA + H2O + 2 NADP+ + stearoyl-CoA in the cytosol. Fatty-Acyl Coenzyme A Synthase (N-C18:0CoA) (EC 2.3.1.86), no gene assigned. PMID 11756679, 15507492, 2669958.
- H+ + NADH + O2 + stearoyl-CoA -> 2 H2O + NAD+ + oleoyl-CoA in the cytosol. Stearoyl Coenzyme A Desaturase (N-C18:0CoA -> N-C18:1CoA) (EC 1.14.19.1), encoded by SCD. PMID 14967823.
- H+ + NADH + O2 + stearoyl-CoA -> 2 H2O + NAD+ + 11-Octadecenoyl Coenzyme A in the cytosol. Stearoyl Coenzyme A Desaturase (N-C18:0CoA -> N-C18:1CoA) (EC 1.14.19.1), encoded by SCD. PMID 14967823.
- H+ + NADH + O2 + 11-Octadecenoyl Coenzyme A -> (6Z,9Z)-octadecadienoyl-CoA + 2 H2O + NAD+ in the cytosol. Fatty Acyl Coenzyme A Desaturase (N-C18:1CoA -> N-C18:2CoA) (EC 1.14.19.1), encoded by FADS2.
- H+ + NADH + O2 + stearoyl-CoA -> (2E)-octadecenoyl-CoA + 2 H2O + NAD+ in the cytosol. Stearoyl Coenzyme A Desaturase (N-C18:0CoA -> N-C18:1CoA) (EC 1.14.19.1), encoded by SCD. PMID 14967823.
- (2E)-octadecenoyl-CoA + H+ + NADH + O2 -> (6Z,9Z)-octadecadienoyl-CoA + 2 H2O + NAD+ in the cytosol. Fatty Acyl Coenzyme A Desaturase (N-C18:1CoA -> N-C18:2CoA) (EC 1.14.99.25), encoded by FADS2.
- H+ + myristoyl-CoA + NADH + O2 -> 2 H2O + NAD+ + Tetradecenoyl Coenzyme A (N-C14:1) in the cytosol. Desaturation of Myristic Acid to 9-Tetradecenoic Acid (EC 1.14.19.1), encoded by FADS2.
- acetyl-CoA + 20 H+ + 7 malonyl-CoA + 14 NADPH -> 7 CO2 + 8 CoA + 6 H2O + 14 NADP+ + palmitate in the cytosol. B-Ketoacyl Synthetase (Palmitate, N-C16:0) (EC 2.3.1.85), no gene assigned. PMID 11756679, 15507492, 2669958.
- HMA + NADP+ -> 3-oxotetradecanoyl-[ACP] + H+ + NADPH in the cytosol. (3R)-3-Hydroxytetradecanoyl-[Acyl-Carrier-Protein]:NADP+ Oxidoreductase Fatty Acid Biosynthesis (EC 2.3.1.85), encoded by FASN. PMID 11750882, 4452359, 6137188, 7567999, 7834997, 8962082.
- H2O + stearoyl-CoA <-> CoA + H+ + stearate in the mitochondria. Palmitoyl Coenzyme A Hydrolase (EC 3.1.2.2), encoded by ACOT7 or ACOT2. PMID 10092594, 10578051, 16103133, 16940157, 9153233.
- H2O + stearoyl-CoA <-> CoA + H+ + stearate in the peroxisome. Palmitoyl Coenzyme A Hydrolase (EC 3.1.2.2), encoded by ACOT8 or BAAT or ACOT4. PMID 10092594, 10578051, 16103133, 16940157, 9153233.
- H+ + malonyl-CoA + eicosanoyl-CoA -> CO2 + CoA + 3-oxodocosanoyl-CoA in the extracellular. RE0569, encoded by LOXL2. PMID 10479480.
- H+ + NADPH + (2E)-docosenoyl-CoA <-> NADP+ + docosanoyl-CoA in the nucleus. RE0572 (EC 1.3.1.93), encoded by CINP. PMID 10479480.
- H+ + docosanoyl-CoA + malonyl-CoA -> CoA + CO2 + 3-oxotetracosanoyl-CoA in the nucleus. RE0573 (EC 2.3.1.199), encoded by HIRIP3. PMID 10479480.
- eicosanoyl-CoA + H2O <-> CoA + H+ + eicosanoate in the mitochondria. Palmitoyl Coenzyme A Hydrolase (EC 3.1.2.2), encoded by ACOT7 or ACOT2. PMID 10092594, 10578051, 16103133, 16940157, 9153233.
- eicosanoyl-CoA + H2O <-> CoA + H+ + eicosanoate in the peroxisome. Palmitoyl Coenzyme A Hydrolase (EC 3.1.2.2), encoded by ACOT8 or BAAT or ACOT4. PMID 10092594, 10578051, 16103133, 16940157, 9153233.
- docosanoyl-CoA + H2O <-> CoA + H+ + behenic acid in the mitochondria. Palmitoyl Coenzyme A Hydrolase (EC 3.1.2.2), encoded by ACOT7 or ACOT2. PMID 10092594, 10578051, 16103133, 16940157, 9153233.
- docosanoyl-CoA + H2O <-> CoA + H+ + behenic acid in the peroxisome. Palmitoyl Coenzyme A Hydrolase (EC 3.1.2.2), encoded by ACOT8 or BAAT or ACOT4. PMID 10092594, 10578051, 16103133, 16940157, 9153233.
- H2O + tetracosanoyl-CoA <-> CoA + H+ + lignocerate in the mitochondria. Palmitoyl Coenzyme A Hydrolase (EC 3.1.2.2), encoded by ACOT7 or ACOT2. PMID 10092594, 10578051, 16103133, 16940157, 9153233.
- H2O + tetracosanoyl-CoA <-> CoA + H+ + lignocerate in the peroxisome. Palmitoyl Coenzyme A Hydrolase (EC 3.1.2.2), encoded by ACOT8 or BAAT or ACOT4. PMID 10092594, 10578051, 16103133, 16940157, 9153233.
- H+ + palmitoyl-CoA + malonyl-CoA -> CoA + CO2 + 3-oxooctadecanoyl-CoA in the lysosome. RE0580 (EC 3.1.2.2), encoded by CTSA. PMID 10479480.
- H+ + malonyl-CoA + palmitoyl-CoA -> CO2 + CoA + 3-oxooctadecanoyl-CoA in the endoplasmic reticulum. RE0580 (EC 3.1.2.2), encoded by ELOVL5 or ELOVL1 or ELOVL6 or ELOVL2. PMID 10479480.
- H+ + NADPH + 3-oxooctadecanoyl-CoA <-> NADP+ + 3-hydroxyoctadecanoyl-CoA in the endoplasmic reticulum. RE0581 (EC 2.7.4.9), encoded by ELOVL1. PMID 10479480.
- 3-hydroxyoctadecanoyl-CoA <-> H2O + (2E)-octadecenoyl-CoA in the nucleus. RE0582 (EC 2.7.4.9), encoded by HIRIP3. PMID 10479480.
- H+ + NADPH + (2E)-octadecenoyl-CoA <-> NADP+ + stearoyl-CoA in the nucleus. RE0583 (EC 2.7.4.6), encoded by ANAPC11. PMID 10479480.
- H+ + malonyl-CoA + palmitoleoyl-CoA -> CO2 + CoA + 3-Oxo-Cis-9-Octadecenoyl Coenzyme A in the endoplasmic reticulum. RE3241 (EC 2.3.1.16), encoded by ELOVL5 or ELOVL1 or ELOVL6 or ELOVL2. PMID 10970790.
- H+ + NADPH + 3-Oxo-Cis-9-Octadecenoyl Coenzyme A <-> NADP+ + 3(S)-Hydroxy-Cis-9-Octadecenoyl Coenzyme A in the endoplasmic reticulum. RE3242 (EC 4.2.1.17), encoded by ELOVL1. PMID 10970790.
- 3(S)-Hydroxy-Cis-9-Octadecenoyl Coenzyme A <-> H2O + Trans,Cis-2,9-Octadecadienoyl Coenzyme A in the endoplasmic reticulum. RE3243 (EC 4.2.1.17), encoded by ELOVL1. PMID 10970790, 11567032, 2114179.
- H+ + NADPH + Trans,Cis-2,9-Octadecadienoyl Coenzyme A <-> NADP+ + oleoyl-CoA in the endoplasmic reticulum. RE3244, encoded by ELOVL1. PMID 10970790.
- H+ + malonyl-CoA + oleoyl-CoA -> CO2 + CoA + 3-oxo-11-cis-eicosenoyl-CoA in the endoplasmic reticulum. RE3224, encoded by ELOVL5 or ELOVL1 or ELOVL6 or ELOVL2. PMID 10970790.
- H+ + NADPH + 3-oxo-11-cis-eicosenoyl-CoA <-> NADP+ + 3(S)-hydroxy-11-cis-eicosenoyl-CoA in the endoplasmic reticulum. RE3227, encoded by ELOVL1. PMID 10970790.
- 3(S)-hydroxy-11-cis-eicosenoyl-CoA <-> H2O + trans,cis-2,11-eicosadienoyl-CoA in the endoplasmic reticulum. RE3228, encoded by ELOVL1. PMID 10970790.
- H+ + NADPH + trans,cis-2,11-eicosadienoyl-CoA <-> (11Z)-eicosenoyl-CoA + NADP+ in the endoplasmic reticulum. RE3229, encoded by ELOVL1. PMID 10970790.
- (11Z)-eicosenoyl-CoA + H+ + malonyl-CoA -> CO2 + CoA + 3-oxo-13cis-docosenoyl-CoA in the endoplasmic reticulum. RE3225, encoded by ELOVL5 or ELOVL1 or ELOVL6 or ELOVL2. PMID 10970790.
- H+ + NADPH + 3-oxo-13cis-docosenoyl-CoA <-> NADP+ + 3(S)-hydroxy-13-cis-docosenoyl-CoA in the endoplasmic reticulum. RE3230, encoded by ELOVL1. PMID 10970790.
- 3(S)-hydroxy-13-cis-docosenoyl-CoA <-> H2O + trans,cis-2,13-docosadienoyl-CoA in the endoplasmic reticulum. RE3231, encoded by ELOVL1. PMID 10970790.
- H+ + NADPH + trans,cis-2,13-docosadienoyl-CoA <-> (13Z)-docosenoyl-CoA + NADP+ in the endoplasmic reticulum. RE3232, encoded by ELOVL1. PMID 10970790.
- (13Z)-docosenoyl-CoA + H+ + malonyl-CoA -> CO2 + CoA + 3-oxo-cis-15-tetracosaenoyl-CoA in the endoplasmic reticulum. RE3226, encoded by ELOVL5 or ELOVL1 or ELOVL6 or ELOVL2. PMID 10970790.
- H+ + NADPH + 3-oxo-cis-15-tetracosaenoyl-CoA <-> NADP+ + 3(S)-hydroxy-cis-15-tetracosaenoyl-CoA in the endoplasmic reticulum. RE3234 (EC 1.1.1.35), encoded by ELOVL1. PMID 10970790.
- 3(S)-hydroxy-cis-15-tetracosaenoyl-CoA <-> H2O + trans,cis-2,15-tetracosadienoyl-CoA in the endoplasmic reticulum. RE3235 (EC 1.1.1.35), encoded by ELOVL1. PMID 10970790.
- H+ + NADPH + trans,cis-2,15-tetracosadienoyl-CoA <-> (15Z)-tetracosenoyl-CoA + NADP+ in the endoplasmic reticulum. RE3236, encoded by ELOVL1. PMID 10970790.